Results_151012_ethanol_0.25_iMM904_NADcorrected_1127_FTHFLm_YPEtoh_g_m_n_c (tlawrence3/Tasmanian-Devil): Cholesterol metabolism
Organism: Saccharomyces cerevisiae S288C
3 reactions and 4 genes.
The model file names no subsystems; reactions are grouped by the subsystem or pathway that their identifiers have in BiGG, VMH, KEGG or MetaCyc, so a group may be only a fragment of its pathway.

reaction | equation | compartment | EC | gene rule | PMID
R_FRTT: Farnesyltranstransferase | Farnesyl_diphosphate + Isopentenyl_diphosphate → Geranylgeranyl_diphosphate | cytosol | 2.5.1.29 | BTS1 [YPL069C] | -
R_HMGCOASm: Hydroxymethylglutaryl CoA synthase  mitochondrial | Coenzyme_A + Hydroxymethylglutaryl_CoA ⇌ Acetoacetyl_CoA + Acetyl_CoA | mitochondrion | 2.3.3.10 | ERG13 [YML126C] | -
R_SQLEr: Squalene epoxidase  endoplasmic reticular  NADP | Squalene → S Squalene 2 3 epoxide | endoplasmic reticulum | 1.14.13.132, 1.14.14.17, 1.14.99.7 | ERG1 [YGR175C] and NCP1 [YHR042W] | -